One subsystem of 154 (SBRG/bigg_models), a genome-scale metabolic model of an organism or community that the file does not name: 14 reactions and 25 genes.

1. Alanyl aminopeptidase (cys-gly), EC 3.4.11.1, 3.4.11.2, 3.4.11.23
   Cys-Gly + H2O => Glycine + L-Cysteine  (cytosol)
   Genes: G2583_0273 or G2583_1167 or G2583_5090 or G2583_3053

2. Cysteine Desulfhydrase, EC 4.4.1.1, 4.4.1.28, 4.4.1.8
   H2O + L-Cysteine => Ammonium + Pyruvate + Hydrogen sulfide  (cytosol)
   Genes: G2583_4499 or G2583_3732

3. Cysteine synthase, EC 2.5.1.47, 2.5.1.65
   O-Acetyl-L-serine + Hydrogen sulfide => H+ + L-Cysteine + Acetate  (cytosol)
   Genes: G2583_2946 or G2583_2952

4. D-cysteine desulfhydrase, EC 4.4.1.15
   H2O + D-Cysteine => Hydrogen sulfide + Pyruvate + Ammonium  (cytosol)
   Genes: G2583_2370

5. L-cysteine sulfinic acid desulfurase, EC 4.1.1.12, 4.4.1.1
   3-Sulfino-L-alanine + 2 H+ => L-Alanine + sulfur dioxide  (cytosol)
   Genes: G2583_3464

6. 3-mercaptopyruvate sulfurtransferase, EC 2.8.1.2
   Hydrogen cyanide + Mercaptopyruvate => Thiocyanate + Pyruvate + H+  (cytosol)
   Genes: G2583_3050

7. Sulfate adenyltransferase, EC 2.7.7.4
   H2O + ATP + Sulfate + GTP => Phosphate + Diphosphate + Adenosine 5'-phosphosulfate + GDP  (cytosol)
   Genes: G2583_3399 and G2583_3400

8. Adenylyl-sulfate kinase, EC 2.7.1.25
   ATP + Adenosine 5'-phosphosulfate => ADP + H+ + 3'-Phosphoadenylyl sulfate  (cytosol)
   Genes: G2583_3398

9. Phosphoadenylyl-sulfate reductase (thioredoxin), EC 1.8.4.8
   Reduced thioredoxin + 3'-Phosphoadenylyl sulfate => Adenosine 3',5'-bisphosphate + Oxidized thioredoxin + Sulfite + 2 H+  (cytosol)
   Genes: (G2583_3412 and G2583_3165) or (G2583_3412 and G2583_4574)

10. 3',5'-bisphosphate nucleotidase, EC 3.1.3.7, 3.1.3.97
   H2O + Adenosine 3',5'-bisphosphate => Phosphate + AMP  (cytosol)
   Genes: G2583_5044

11. SULRi
   5 H+ + 3 NADPH + Sulfite => 3 H2O + 3 NADP+ + Hydrogen sulfide  (cytosol)
   Genes: G2583_3413 and G2583_3414

12. Phosphoadenylyl-sulfate reductase (glutaredoxin), EC 1.8.4.8
   glutaredoxin (reduced) + 3'-Phosphoadenylyl sulfate => Adenosine 3',5'-bisphosphate + 2 H+ + Sulfite + glutaredoxin (oxidized)  (cytosol)
   Genes: (G2583_3412 and G2583_1080) or (G2583_3412 and G2583_1323) or (G2583_3412 and G2583_2049) or (G2583_3412 and G2583_4349)

13. Serine O-acetyltransferase, EC 2.3.1.30
   L-Serine + Acetyl-CoA <=> O-Acetyl-L-serine + CoA  (cytosol)
   Genes: G2583_4346

14. S-sulfo-L-cysteine sulfite lyase
   S-Sulfo-L-cysteine + 2 Reduced glutathione => H+ + Oxidized glutathione + L-Cysteine + Sulfite  (cytosol)

Subsystem: Cysteine Metabolism